ViNE_precursor (diCenzo-GC/ViNE_Reconstruction): sulfite oxidation III
Organism: an organism or community that the file does not name
19 reactions and 26 genes.

1. sulfate adenylyltransferase (Leave_SULFATE-ADENYLYLTRANS-RXN_C)
   Leave_ATP + Leave_PROTON + Leave_SULFATE ⇌ Leave_PPI + Leave_APS  (C)
   Genes: Leave_MtrunA17Chr6g0456021 or Leave_MtrunA17Chr6g0456031

2. sulfate adenylyltransferase (Leave_SULFATE-ADENYLYLTRANS-RXN_H)
   Leave_PROTON + Leave_ATP + Leave_SULFATE ⇌ Leave_APS + Leave_PPI  (H)
   Genes: Leave_MtrunA17Chr6g0456021 or Leave_MtrunA17Chr6g0456031 or Leave_MtrunA17Chr1g0204511

3. sulfate adenylyltransferase (Root_SULFATE-ADENYLYLTRANS-RXN_C)
   Root_ATP + Root_PROTON + Root_SULFATE ⇌ Root_PPI + Root_APS  (C)
   Genes: Root_MtrunA17Chr6g0456021 or Root_MtrunA17Chr6g0456031

4. sulfate adenylyltransferase (Root_SULFATE-ADENYLYLTRANS-RXN_H)
   Root_PROTON + Root_ATP + Root_SULFATE ⇌ Root_APS + Root_PPI  (H)
   Genes: Root_MtrunA17Chr6g0456021 or Root_MtrunA17Chr6g0456031 or Root_MtrunA17Chr1g0204511

5. adenylyl-sulfate reductase (NoduleI_ADENYLYLSULFATE-REDUCTASE-RXN_C)
   2 NoduleI_PROTON + NoduleI_AMP + NoduleI_SO3 + NoduleI_Oxidized-flavodoxins → NoduleI_Reduced-flavodoxins + NoduleI_APS  (C)
   Genes: NoduleI_MtrunA17Chr3g0115861

6. sulfate adenylyltransferase (NoduleI_SULFATE-ADENYLYLTRANS-RXN_C)
   NoduleI_PROTON + NoduleI_ATP + NoduleI_SULFATE ⇌ NoduleI_PPI + NoduleI_APS  (C)
   Genes: NoduleI_MtrunA17Chr6g0456021 or NoduleI_MtrunA17Chr6g0456031

7. sulfate adenylyltransferase (NoduleI_SULFATE-ADENYLYLTRANS-RXN_H)
   NoduleI_PROTON + NoduleI_ATP + NoduleI_SULFATE ⇌ NoduleI_APS + NoduleI_PPI  (H)
   Genes: NoduleI_MtrunA17Chr6g0456021 or NoduleI_MtrunA17Chr6g0456031 or NoduleI_MtrunA17Chr1g0204511

8. adenylyl-sulfate reductase (NoduleIId_ADENYLYLSULFATE-REDUCTASE-RXN_C)
   2 NoduleIId_PROTON + NoduleIId_AMP + NoduleIId_SO3 + NoduleIId_Oxidized-flavodoxins → NoduleIId_Reduced-flavodoxins + NoduleIId_APS  (C)
   Genes: NoduleIId_MtrunA17Chr3g0115861

9. sulfate adenylyltransferase (NoduleIId_SULFATE-ADENYLYLTRANS-RXN_C)
   NoduleIId_PROTON + NoduleIId_ATP + NoduleIId_SULFATE ⇌ NoduleIId_PPI + NoduleIId_APS  (C)
   Genes: NoduleIId_MtrunA17Chr6g0456021 or NoduleIId_MtrunA17Chr6g0456031

10. sulfate adenylyltransferase (NoduleIId_SULFATE-ADENYLYLTRANS-RXN_H)
   NoduleIId_PROTON + NoduleIId_ATP + NoduleIId_SULFATE ⇌ NoduleIId_APS + NoduleIId_PPI  (H)
   Genes: NoduleIId_MtrunA17Chr6g0456021 or NoduleIId_MtrunA17Chr6g0456031 or NoduleIId_MtrunA17Chr1g0204511

11. adenylyl-sulfate reductase (NoduleIIp_ADENYLYLSULFATE-REDUCTASE-RXN_C)
   2 NoduleIIp_PROTON + NoduleIIp_AMP + NoduleIIp_SO3 + NoduleIIp_Oxidized-flavodoxins → NoduleIIp_Reduced-flavodoxins + NoduleIIp_APS  (C)
   Genes: NoduleIIp_MtrunA17Chr3g0115861

12. sulfate adenylyltransferase (NoduleIIp_SULFATE-ADENYLYLTRANS-RXN_C)
   NoduleIIp_PROTON + NoduleIIp_ATP + NoduleIIp_SULFATE ⇌ NoduleIIp_PPI + NoduleIIp_APS  (C)
   Genes: NoduleIIp_MtrunA17Chr6g0456021 or NoduleIIp_MtrunA17Chr6g0456031

13. sulfate adenylyltransferase (NoduleIIp_SULFATE-ADENYLYLTRANS-RXN_H)
   NoduleIIp_PROTON + NoduleIIp_ATP + NoduleIIp_SULFATE ⇌ NoduleIIp_APS + NoduleIIp_PPI  (H)
   Genes: NoduleIIp_MtrunA17Chr6g0456021 or NoduleIIp_MtrunA17Chr6g0456031 or NoduleIIp_MtrunA17Chr1g0204511

14. adenylyl-sulfate reductase (NoduleIZ_ADENYLYLSULFATE-REDUCTASE-RXN_C)
   2 NoduleIZ_PROTON + NoduleIZ_AMP + NoduleIZ_SO3 + NoduleIZ_Oxidized-flavodoxins → NoduleIZ_Reduced-flavodoxins + NoduleIZ_APS  (C)
   Genes: NoduleIZ_MtrunA17Chr3g0115861

15. sulfate adenylyltransferase (NoduleIZ_SULFATE-ADENYLYLTRANS-RXN_C)
   NoduleIZ_PROTON + NoduleIZ_ATP + NoduleIZ_SULFATE ⇌ NoduleIZ_PPI + NoduleIZ_APS  (C)
   Genes: NoduleIZ_MtrunA17Chr6g0456021 or NoduleIZ_MtrunA17Chr6g0456031

16. sulfate adenylyltransferase (NoduleIZ_SULFATE-ADENYLYLTRANS-RXN_H)
   NoduleIZ_PROTON + NoduleIZ_ATP + NoduleIZ_SULFATE ⇌ NoduleIZ_APS + NoduleIZ_PPI  (H)
   Genes: NoduleIZ_MtrunA17Chr6g0456021 or NoduleIZ_MtrunA17Chr6g0456031 or NoduleIZ_MtrunA17Chr1g0204511

17. adenylyl-sulfate reductase (NoduleIII_ADENYLYLSULFATE-REDUCTASE-RXN_C)
   2 NoduleIII_PROTON + NoduleIII_AMP + NoduleIII_SO3 + NoduleIII_Oxidized-flavodoxins → NoduleIII_Reduced-flavodoxins + NoduleIII_APS  (C)
   Genes: NoduleIII_MtrunA17Chr3g0115861

18. sulfate adenylyltransferase (NoduleIII_SULFATE-ADENYLYLTRANS-RXN_C)
   NoduleIII_PROTON + NoduleIII_ATP + NoduleIII_SULFATE ⇌ NoduleIII_PPI + NoduleIII_APS  (C)
   Genes: NoduleIII_MtrunA17Chr6g0456021 or NoduleIII_MtrunA17Chr6g0456031

19. sulfate adenylyltransferase (NoduleIII_SULFATE-ADENYLYLTRANS-RXN_H)
   NoduleIII_PROTON + NoduleIII_ATP + NoduleIII_SULFATE ⇌ NoduleIII_APS + NoduleIII_PPI  (H)
   Genes: NoduleIII_MtrunA17Chr6g0456021 or NoduleIII_MtrunA17Chr6g0456031 or NoduleIII_MtrunA17Chr1g0204511